GCF_900114575.1 (pascalaldo/bigg_models_data): genome-scale metabolic model of an organism or community that the file does not name
File GCF_900114575.1.xml in the GitHub repository pascalaldo/bigg_models_data.

The model has 1397 reactions, 875 metabolites and 894 genes. Metabolites by compartment: cytosol 590, extracellular space 199, periplasm 86.
The model file names no subsystems; reactions are grouped by the subsystem or pathway that their identifiers have in BiGG, VMH, KEGG or MetaCyc, so a group may be only a fragment of its pathway.

Subsystems (reactions, genes):
- Reactions with no subsystem: 209, 8
- Transport: 125, 170
- Nucleotide Salvage Pathway: 86, 82
- Cofactor and Prosthetic Group Biosynthesis: 82, 76
- Alternate Carbon Metabolism: 80, 114
- Transport, Inner Membrane: 57, 61
- Nucleotide Metabolism: 41, 13
- Inorganic Ion Transport and Metabolism: 34, 19
- Transport, extracellular: 31, 52
- Amino Acid Metabolism: 28, 6
- Transport, Outer Membrane Porin: 26, 2
- Glycolysis / Gluconeogenesis: 25, 39
- Purine and Pyrimidine Biosynthesis: 22, 31
- Arginine and proline metabolism: 20, 17
- Methionine Metabolism: 19, 24
- Tyrosine, Tryptophan, and Phenylalanine Metabolism: 19, 24
- Pyrimidine metabolism: 19, 7
- Murein Recycling: 18, 11
- Cell Envelope Biosynthesis: 18, 21
- Valine, leucine, and isoleucine metabolism: 17, 15
- Pentose phosphate pathway: 14, 37
- Pyruvate metabolism: 13, 28
- Cofactor and Prosthetic Group Metabolism: 13, 16
- ATP-driven transport: 13, 22
- Threonine and Lysine Metabolism: 13, 20
- Butanoate metabolism: 12, 9
- Transport, Outer Membrane: 12, 0
- Glycine and Serine Metabolism: 11, 16
- Murein Biosynthesis: 11, 6
- Histidine metabolism: 11, 13
- Glycerophospholipid metabolism: 11, 9
- Secondary transporters: 10, 7
- Alanine and Aspartate Metabolism: 9, 16
- Carbohydrate Metabolism: 8, 9
- Starch and sucrose metabolism: 8, 10
- Carbohydrates and related molecules: 8, 6
- Fructose and mannose metabolism: 7, 13
- Membrane Lipid Metabolism: 7, 11
- Citric Acid Cycle: 7, 6
- Nucleotides and nucleic acids: 7, 3
- Purine metabolism: 7, 4
- Transport, ABC system: 7, 2
- Oxidative Phosphorylation: 7, 17
- Amino acids and related molecules: 7, 7
- PEP-dependent transporter: 6, 26
- Folate Metabolism: 6, 5
- Glutamate metabolism: 6, 12
- Metabolite Repair: 6, 1
- Central Metabolism: 5, 4
- Fatty Acid Degradation: 5, 1
- Cysteine Metabolism: 5, 13
- Alternate Carbon and Nitrogen source, Dipeptide Metabolism: 5, 1
- Galactose metabolism: 5, 5
- Exchange and demand reactions: 4, 0
- Lipids: 4, 4
- PHAs Metabolism: 4, 0
- Lysine biosynthesis: 4, 3
- Phenylalanine, tyrosine and tryptophan biosynthesis: 4, 4
- Transport of unknown mechanism: 4, 0
- Fatty Acid Metabolism: 3, 1
- Riboflavin metabolism: 3, 5
- Nucleotides: 3, 2
- Stickland Reaction: 3, 3
- Glycerolipid metabolism: 3, 3
- Glycine, serine and threonine metabolism: 3, 2
- Nicotinate and nicotinamide metabolism: 3, 2
- Cell Envelope Biosynthesis, Cellulose Metabolism: 3, 0
- Iron uptake and metabolism: 3, 0
- NAD Metabolism: 3, 5
- Valine, leucine and isoleucine degradation: 3, 3
- Lipid Metabolism: 3, 3
- Anaplerotic Reactions: 3, 3
- Cell Wall/Membrane/Envelope Metabolism: 3, 3
- Phosphonate and phosphate metabolism: 3, 4
- Energy Production and Conversion: 2, 2
- aminophosphonate metabolism: 2, 1
- Coenzymes and prosthetic groups: 2, 1
- Vitamin B12 and protoheme metabolism: 2, 1
- Aromatic Compound degradation: 2, 0
- ROS Detoxification: 2, 2
- Folate biosynthesis: 2, 0
- Oxidoreduction of electron transfer metabolites: 2, 3
- Alternate Carbon source: 2, 4
- Glyoxylate Metabolism: 2, 3
- Glyoxylate and dicarboxylate metabolism: 2, 2
- Amino acid metabolism: Valine, Leucine and Isoleucine biosynthesis: 2, 1
- Mannitol Metabolism: 2, 1
- Alanine, aspartate and glutamate metabolism: 2, 1
- Vitamins and Cofactor Biosynthesis: 2, 2
- Nitrogen metabolism: 2, 1
- Biomass and maintenance functions: 2, 1
- Alternate Carbon: 1, 1
- Ubiquinone and other terpenoid-quinone biosynthesis: 1, 0
- Urea cycle and metabolism of amino groups: 1, 0
- Aromatic Acid Breakdown: 1, 1
- Alternate Carbon, Butanediol Metabolism: 1, 2
- Purine metabolism (De novo): 1, 1
- IMP Biosynthesis: 1, 1
- Redox Metabolism: 1, 0
- Cofactor and Prosthetic Group Biosynthesis, Pantothenate and CoA Biosynthesis: 1, 1
- Alternate Carbon and Nitrogen source, Amines and Polyamines Metabolism: 1, 1
- Energy Metabolism: 1, 1
- Transport, solvent extrusion: 1, 1
- Phosphate and sulfur: 1, 0
- Membrane bioenergetics: 1, 1
- Cholesterol metabolism: 1, 1
- Putative Transporters: 1, 1
- Glutathione metabolism: 1, 1
- Nitrite metabolism: 1, 1
- Citrate cycle (TCA cycle): 1, 1
- Polyprenyl Metabolism: 1, 0
- Terpenoid backbone biosynthesis: 1, 1
- Methylglyoxal Metabolism: 1, 0
- Inositol phosphate metabolism: 1, 0
- Sulfur metabolism: 1, 0
- Cofactor biosynthesis: Folate biosynthesis: 1, 1
- beta-Alanine metabolism: 1, 1
- Other: 1, 0
- TCA cycle: 1, 2
- CoA Biosynthesis: 1, 1
- Translation: 1, 1
- Raffinose Metabolism: 1, 1
- Thiamine metabolism: 1, 0
- Tryptophan metabolism: 1, 1
- Aminosugar metabolism: 1, 0
- Amino sugar and nucleotide sugar metabolism: 1, 1
- Channel-type facilitator: 1, 4

Biomass reaction Biomass reaction: 0.000223 10-Formyltetrahydrofolate + 0.513689 L-Alanine + 0.000223 S-Adenosyl-L-methionine + 0.295792 L-Arginine + 0.241055 L-Asparagine + 0.241055 L-Aspartate + 54.1248 ATP + 0.005205 Calcium + 0.005205 Chloride + 0.000576 Coenzyme A + 0.0001 Co2+ + 0.133508 CTP + 0.000709 Copper + 0.09158 L-Cysteine + 0.026166 DATP + 0.027017 DCTP + 0.027017 DGTP + 0.026166 DTTP + 0.000223 Flavin adenine dinucleotide oxidized + 0.006715 Fe2+ + 0.007808 Iron (Fe3+) + 0.26316 L-Glutamine + 0.26316 L-Glutamate + 0.612638 Glycine + 0.215096 GTP + 48.6015 H2O + 0.094738 L-Histidine + 0.290529 L-Isoleucine + 0.195193 Potassium + 0.450531 L-Leucine + 0.343161 L-Lysine + 0.153686 L-Methionine + 0.008675 Magnesium + 0.000223 5,10-Methylenetetrahydrofolate + 0.000691 Manganese + 0.0001 Menaquinol 8 + 0.001831 Nicotinamide adenine dinucleotide + 0.000447 Nicotinamide adenine dinucleotide phosphate + 0.185265 L-Phenylalanine + 0.221055 L-Proline + 0.000223 Pyridoxal 5'-phosphate + 0.000223 Riboflavin C17H20N4O6 + 0.215792 L-Serine + 0.004338 Sulfate + 0.000223 5,6,7,8-Tetrahydrofolate + 0.000223 Thiamine diphosphate + 0.253687 L-Threonine + 0.056843 L-Tryptophan + 0.137896 L-Tyrosine + 0.1 Undecaprenyl-diphospho-N-acetylmuramoyl-(N-acetylglucosamine)-L-ala-D-glu-meso-2,6-diaminopimeloyl-D-ala-D-ala + 0.144104 UTP + 0.423162 L-Valine + 0.000341 Zinc => 53.95 ADP + 53.95 H+ + 53.9457 Phosphate + 0.773903 Diphosphate